LPL_RA11 (Devlin-Moyer/macaw): L-lysine biosynthesis III
Organism: Lactiplantibacillus plantarum WCFS1
5 reactions and 8 genes.

1. aspartate semialdehyde dehydrogenase;aspartate-semialdehyde dehydrogenase;aspartate-beta-semialdehyde dehydrogenase, EC 1.2.1.11
   L-aspartate-semialdehyde + NADP+ + phosphate <=> L-aspartyl-4-phosphate + NADPH + H+  (system)
   Genes: lp_1346 or lp_2570

2. aspartate kinase;aspartokinase, EC 2.7.2.4
   ATP + L-aspartate <=> ADP + L-aspartyl-4-phosphate  (system)
   Genes: lp_0979 or lp_2308

3. diaminopimelate decarboxylase, EC 4.1.1.20
   meso-diaminopimelate + H+ => CO2 + L-lysine  (system)
   Genes: lp_1713

4. 4-hydroxy-tetrahydrodipicolinate synthase, EC 4.3.3.7
   L-aspartate-semialdehyde + pyruvate => (2S,4S)-4-hydroxy-2,3,4,5-tetrahydrodipicolinate + H+ + H2O  (system)
   Genes: lp_2123 or lp_2685
   Evidence: PMID 20503968

5. 4-hydroxy-tetrahydrodipicolinate reductase, EC 1.17.1.8
   (2S,4S)-4-hydroxy-2,3,4,5-tetrahydrodipicolinate + NADPH + H+ => (S)-2,3,4,5-tetrahydrodipicolinate + NADP+ + H2O  (system)
   Genes: lp_1874
   Evidence: PMID 4378965